m9-EX_glc_e:7.44Context_Model (extrevaro/e-merlin): Fatty Acid Metabolism
Organism: Pseudomonas putida KT2440
139 reactions and 13 genes.
The model file names no subsystems; reactions are grouped by the subsystem or pathway that their identifiers have in BiGG, VMH, KEGG or MetaCyc, so a group may be only a fragment of its pathway.

- 3 hydroxy 11Z octadecenyl CoA ⇌ H2O + Trans cis octadeca 2 11 dienoyl CoA in the cytosol. 3 hydroxyacyl CoA dehydratase  3 hydroxy  11Z  octadecenyl CoA, encoded by PP_2136 or PP_2217.
- FAD + Vaccenyl coenzyme A ⇌ FADH2 + Trans cis octadeca 2 11 dienoyl CoA in the cytosol. Acyl CoA dehydrogenase  vaccenyl CoA, encoded by PP_1893.
- S 3 hydroxy 9Z hexadecenyl CoA ⇌ H2O + (E)-hexadec-2-enoyl-CoA in the cytosol. 3 hydroxyacyl CoA dehydratase  3 hydroxy  9Z  hexadecenyl CoA, encoded by PP_2136 or PP_2217.
- FAD + Hexadecenoyl-CoA (n-C16:1CoA) ⇌ FADH2 + (E)-hexadec-2-enoyl-CoA in the cytosol. Acyl CoA dehydrogenase  cis hexadec 9 enoyl CoA, encoded by PP_1893.
- S 3 hydroxy 7Z tetradecenyl CoA ⇌ H2O + Trans cis tetradeca 2 7 dienoyl CoA in the cytosol. 3 hydroxyacyl CoA dehydratase  3 hydroxy  7Z  tetradecenyl CoA, encoded by PP_2136 or PP_2217.
- FAD + Tetradecenoyl-CoA (n-C14:1CoA) ⇌ FADH2 + Trans cis tetradeca 2 7 dienoyl CoA in the cytosol. Acyl CoA dehydrogenase  cis tetradec 7 enoyl CoA, encoded by PP_1893.
- S 3 hydroxy 5Z dodedecenyl CoA ⇌ Trans cis dodedeca 2 5 dienoyl CoA + H2O in the cytosol. 3 hydroxyacyl CoA dehydratase  3 hydroxy  5Z  dodedecenyl CoA, encoded by PP_2136 or PP_2217.
- Cis dodedec 5 enoyl CoA + FAD ⇌ Trans cis dodedeca 2 5 dienoyl CoA + FADH2 in the cytosol. Acyl CoA dehydrogenase  cis dodedec 5 enoyl CoA  C121d5, encoded by PP_1893.
- S 3 hydroxy 9Z octadecenyl CoA ⇌ H2O + Trans cis octadeca 2 9 dienoyl CoA in the cytosol. 3 hydroxyacyl CoA dehydratase  3 hydroxy  9Z  octadecenyl CoA, encoded by PP_2136 or PP_2217.
- FAD + Octadecenoyl-CoA (n-C18:1CoA) ⇌ FADH2 + Trans cis octadeca 2 9 dienoyl CoA in the cytosol. Acyl CoA dehydrogenase  acyl CoA dehydrogenase  oleicyl CoA   C181d9, encoded by PP_1893.
- S 3 hydroxy 7Z hexadecenyl CoA ⇌ H2O + Trans cis hexadeca 2 7 dienoyl CoA in the cytosol. 3 hydroxyacyl CoA dehydratase  3 hydroxy  7Z  hexadecenyl CoA, encoded by PP_2136 or PP_2217.
- FAD + Cis hexadec 7 enoyl CoA ⇌ FADH2 + Trans cis hexadeca 2 7 dienoyl CoA in the cytosol. Acyl CoA dehydrogenase  cis hexadec 7 enoyl CoA, encoded by PP_1893.
- 3-hydroxy-(5Z)-dodecenoyl-CoA ⇌ H2O + Trans cis tetradeca 2 5 dienoyl CoA in the cytosol. 3 hydroxyacyl CoA dehydratase  3 hydroxy  5Z  tetradecenyl CoA, encoded by PP_2136 or PP_2217.
- FAD + Cis tetradec 5 enoyl CoATetradecenoyl CoA n C141d5CoA ⇌ FADH2 + Trans cis tetradeca 2 5 dienoyl CoA in the cytosol. Acyl CoA dehydrogenase  cis tetradec 5 enoyl CoA, encoded by PP_1893.
- S 3 hydroxy 6Z octadecenyl CoA ⇌ H2O + Trans cis octadeca 2 6 dienoyl CoA in the cytosol. 3 hydroxyacyl CoA dehydratase  3 hydroxy  6Z  octadecenyl CoA, encoded by PP_2136 or PP_2217.
- FAD + Petroselenic coenzyme A ⇌ FADH2 + Trans cis octadeca 2 6 dienoyl CoA in the cytosol. Acyl CoA dehydrogenase  petroselenyl CoA, encoded by PP_1893.
- S 3 hydroxy 4Z hexadecenyl CoA ⇌ H2O + Trans cis hexadeca 2 4 dienoyl CoA in the cytosol. 3 hydroxyacyl CoA dehydratase  3 hydroxy  4Z  hexadecenyl CoA, encoded by PP_2136 or PP_2217.
- FAD + Cis hexadec 4 enoyl CoA ⇌ FADH2 + Trans cis hexadeca 2 4 dienoyl CoA in the cytosol. Acyl CoA dehydrogenase  cis hexadec 4 enoyl CoA, encoded by PP_1893.
- S 3 hydroxy 9Z 12Z octadecedienyl CoA ⇌ H2O + Trans cis cis octadeca 2 9 12 trienoyl CoA in the cytosol. 3 hydroxyacyl CoA dehydratase  3 hydroxy  9Z 12Z  octadec dienyl CoA, encoded by PP_2136 or PP_2217.
- FAD + Linoleic coenzyme A ⇌ FADH2 + Trans cis cis octadeca 2 9 12 trienoyl CoA in the cytosol. Acyl CoA dehydrogenase  linoleic coenzyme A, encoded by PP_1893.
- 3-hydroxy-(7Z,10Z)-hexadecadienoyl-CoA ⇌ H2O + Trans cis cis hexadeca 2 7 10 trienoyl CoA in the cytosol. 3 hydroxyacyl CoA dehydratase  3 hydroxy  7Z 10Z  hexadec dienyl CoA, encoded by PP_2136 or PP_2217.
- FAD + Cis cis hexadec 7 10 dienoyl CoA ⇌ FADH2 + Trans cis cis hexadeca 2 7 10 trienoyl CoA in the cytosol. Acyl CoA dehydrogenase  cis cis hexadec 7 10 dienoyl CoA, encoded by PP_1893.
- S 3 hydroxy 5Z 8Z tetradecedienyl CoA ⇌ H2O + Trans cis cis tetradec 2 5 8 trienoyl CoA in the cytosol. 3 hydroxyacyl CoA dehydratase  3 hydroxy  5Z 8Z  tetradec dienyl CoA, encoded by PP_2136 or PP_2217.
- FAD + Cis cis tetradec 5 8 dienoyl CoA ⇌ FADH2 + Trans cis cis tetradec 2 5 8 trienoyl CoA in the cytosol. Acyl CoA dehydrogenase  cis cis tetradec 5 8 dienoyl CoA, encoded by PP_1893.
- S 3 hydroxy 6Z dodedecenyl CoA ⇌ Trans cis dodedec 2 6 dienoyl CoA + H2O in the cytosol. 3 hydroxyacyl CoA dehydratase  3 hydroxy  6Z  dodedecenyl CoA, encoded by PP_2136 or PP_2217.
- 3 Hydroxy 4Z decenoyl CoA ⇌ 2 trans 4 cis decadienoyl CoA + H2O in the cytosol. 3 hydroxyacyl CoA dehydratase  3 hydroxy  4Z  decenyl CoA, encoded by PP_2136 or PP_2217.
- 2 trans 4 cis decadienoyl CoA + H+ + NADPH → Trans-Dec-2-enoyl-CoA + NADP+ in the cytosol. 2 4 dienoyl CoA reductase, encoded by PP_2008.
- 4 cis decenoyl CoA + FAD ⇌ 2 trans 4 cis decadienoyl CoA + FADH2 in the cytosol. Acyl CoA dehydrogenase  4 cis decenoyl CoA, encoded by PP_1893.
- ATP C10H12N5O13P3 + CoA + Decanoate (n-C10:0) → AMP C10H12N5O7P + Decanoyl-CoA (n-C10:0CoA) + Diphosphate in the cytosol. Butyrate Coenzyme A Ligase, encoded by PP_4549 or PP_4550.
- ATP C10H12N5O13P3 + CoA + Dodecanoate (n-C12:0) → AMP C10H12N5O7P + Dodecanoyl-CoA (n-C12:0CoA) + Diphosphate in the cytosol. Long-Chain-Fatty-Acid Coenzyme A Ligase, encoded by PP_4549 or PP_4550.
- ATP C10H12N5O13P3 + CoA + Tetradecenoate (n-C14:1) → AMP C10H12N5O7P + Diphosphate + Tetradecenoyl-CoA (n-C14:1CoA) in the cytosol. Fatty acid  CoA ligase  tetradecenoate (EC 6.2.1.3), encoded by PP_4549 or PP_4550.
- ATP C10H12N5O13P3 [cytosol] + CoA [cytosol] + H+ [periplasm] + Vaccenic acid [periplasm] → AMP C10H12N5O7P [cytosol] + H+ [cytosol] + Diphosphate [cytosol] + Vaccenyl coenzyme A [cytosol]. Fatty acid CoA ligase  octadecenoate transport via vectoral Co A coupling, encoded by PP_2213 or PP_4549 or PP_4550.
- H2O + Vaccenyl coenzyme A → CoA + H+ + Vaccenic acid in the cytosol. Palmitoyl Coenzyme A Hydrolase, encoded by PP_4762.
- ATP C10H12N5O13P3 [cytosol] + CoA [cytosol] + H+ [periplasm] + Petroselaidic acid [periplasm] → AMP C10H12N5O7P [cytosol] + H+ [cytosol] + Diphosphate [cytosol] + Petroselenic coenzyme A [cytosol]. Fatty acid CoA ligase  petroselenic acid transport via vectoral Co A coupling, encoded by PP_2213 or PP_4549 or PP_4550.
- ATP C10H12N5O13P3 [cytosol] + CoA [cytosol] + H+ [periplasm] + Linoleic acid (all cis C18:2) n-6 [periplasm] → AMP C10H12N5O7P [cytosol] + H+ [cytosol] + Linoleic coenzyme A [cytosol] + Diphosphate [cytosol]. Fatty acid CoA ligase  linoleic acid transport via vectoral Co A coupling, encoded by PP_2213 or PP_4549 or PP_4550.
- H2O + Linoleic coenzyme A → CoA + H+ + Linoleic acid (all cis C18:2) n-6 in the cytosol. Linoleoyl-CoA hydrolase (18:2(9Z,12Z)) (EC 3.1.2, 3.1.2.2), encoded by PP_4762.
- ATP C10H12N5O13P3 + CoA + Hexanoate (n-C6:0) → AMP C10H12N5O7P + Hexanoyl-CoA (n-C6:0CoA) + Diphosphate in the cytosol. Fatty acid  CoA ligase  hexanoate, encoded by PP_4549 or PP_4550.
- ATP C10H12N5O13P3 [cytosol] + CoA [cytosol] + H+ [periplasm] + Heptanoate [periplasm] → AMP C10H12N5O7P [cytosol] + H+ [cytosol] + Heptanoyl-COA [cytosol] + Diphosphate [cytosol]. Fatty acid  CoA ligase  heptanoate transport via vectoral Co A coupling, encoded by PP_2213 or PP_4549 or PP_4550.
- H2O + Heptanoyl-COA → CoA + H+ + Heptanoate in the cytosol. Fatty acid CoA thioesterase  heptanoate, encoded by PP_4762.
- ATP C10H12N5O13P3 + CoA + Heptanoate → AMP C10H12N5O7P + Heptanoyl-COA + Diphosphate in the cytosol. Acyl-CoA synthetase (7:0), encoded by PP_4549 or PP_4550.
- FAD + Heptanoyl-COA ⇌ FADH2 + Hep 2 enoyl CoA in the cytosol. Acyl CoA dehydrogenase  heptanoyl CoA, encoded by PP_1893.
- H2O + Hep 2 enoyl CoA ⇌ 3 Hydroxyheptanoyl CoA in the cytosol. 3 hydroxyacyl CoA dehydratase  3 hydroxyheptanoyl CoA, encoded by PP_2136 or PP_2217.
- 3 Hydroxyheptanoyl CoA + NAD+ → 3 oxoheptanoyl CoA + H+ + NADH in the cytosol. 3 hydroxyacyl CoA dehydrogenase   3 oxoheptaryl CoA, encoded by PP_2136 or PP_2214.
- 3 oxoheptanoyl CoA + CoA → Acetyl-CoA + Pentanoyl-CoA in the cytosol. Acetyl CoA C acyltransferase  3 oxoheptaryl CoA, encoded by PP_2137 or PP_2215.
- H2O + Pentanoyl-CoA → CoA + H+ + Pentanoate in the cytosol. Fatty acid CoA thioesterase  pentanoate, encoded by PP_4762.
- ATP C10H12N5O13P3 + CoA + Pentanoate → AMP C10H12N5O7P + Diphosphate + Pentanoyl-CoA in the cytosol. Fatty acid  CoA ligase  pentanoate, encoded by PP_4549 or PP_4550.
- ATP C10H12N5O13P3 [cytosol] + CoA [cytosol] + H+ [periplasm] + Nonanoate C9H17O2 [periplasm] → AMP C10H12N5O7P [cytosol] + H+ [cytosol] + Nonanoyl CoA [cytosol] + Diphosphate [cytosol]. Fatty acid  CoA ligase  nonanoic acid transport via vectoral Co A coupling, encoded by PP_2213 or PP_4549 or PP_4550.
- H2O + Nonanoyl CoA → CoA + H+ + Nonanoate C9H17O2 in the cytosol. Fatty acid CoA thioesterase  nonanoate, encoded by PP_4762.
- ATP C10H12N5O13P3 + CoA + Nonanoate C9H17O2 → AMP C10H12N5O7P + Nonanoyl CoA + Diphosphate in the cytosol. Fatty acid  CoA ligase  nonanoic acid, encoded by PP_4549 or PP_4550.
- FAD + Nonanoyl CoA ⇌ FADH2 + Nona 2 enoyl CoA in the cytosol. Acyl CoA dehydrogenase  nonanoyl CoA, encoded by PP_1893.
- H2O + Nona 2 enoyl CoA ⇌ 3 Hydroxynonanoyl CoA in the cytosol. 3 hydroxyacyl CoA dehydratase  3 hydroxynonanoyl CoA, encoded by PP_2136 or PP_2217.
- 3 Hydroxynonanoyl CoA + NAD+ → 3 Oxononanoyl CoA + H+ + NADH in the cytosol. 3 hydroxyacyl CoA dehydrogenase  3 oxononaryl CoA, encoded by PP_2136 or PP_2214.
- 3 Oxononanoyl CoA + CoA → Acetyl-CoA + Heptanoyl-COA in the cytosol. Acetyl CoA C acyltransferase  3 oxononaryl CoA, encoded by PP_2137 or PP_2215.
- ATP C10H12N5O13P3 [cytosol] + CoA [cytosol] + H+ [periplasm] + 10 Phenyldecanoic acid [periplasm] → AMP C10H12N5O7P [cytosol] + H+ [cytosol] + Phenyl Decanoyl CoA Phe C100CoA [cytosol] + Diphosphate [cytosol]. Fatty acid  CoA ligase  Phenyl decanoate transport via vectoral Co A coupling, encoded by PP_2213 or PP_4549 or PP_4550.
- FAD + Phenyl Decanoyl CoA Phe C100CoA ⇌ FADH2 + Phenyl deca 2 enoyl CoA in the cytosol. Acyl CoA dehydrogenase  Phenyldecanoyl CoA, encoded by PP_0368 or PP_1893.
- H2O + Phenyl deca 2 enoyl CoA ⇌ 3 Hydroxyphenyldecanoyl CoA in the cytosol. 3 hydroxyacyl CoA dehydratase  3 hydroxyphenyldecanoyl CoA, encoded by PP_2136 or PP_2217.
- 3 Hydroxyphenyldecanoyl CoA + NAD+ → 3 Oxophenyldecanoyl CoA + H+ + NADH in the cytosol. 3 hydroxyacyl CoA dehydrogenase  3 oxophenydecanoyl CoA, encoded by PP_2136.
- 3 Oxophenyldecanoyl CoA + CoA → Acetyl-CoA + Phenyl Octanoyl CoA Phe C80CoA in the cytosol. Acetyl CoA C acyltransferase  3 oxophenyldecanoyl CoA, encoded by PP_2137.
- FAD + Phenyl Octanoyl CoA Phe C80CoA ⇌ FADH2 + Phenyl octa 2 enoyl CoA in the cytosol. Acyl CoA dehydrogenase  Phenyloctanoyl CoA, encoded by PP_0368 or PP_1893.
- H2O + Phenyl octa 2 enoyl CoA ⇌ 3 Hydroxyphenyloctanoyl CoA in the cytosol. 3 hydroxyacyl CoA dehydratase  3 hydroxyphenyloctanoyl CoA, encoded by PP_2136 or PP_2217.
- 3 Hydroxyphenyloctanoyl CoA + NAD+ → 3 Oxophenyloctanoyl CoA + H+ + NADH in the cytosol. 3 hydroxyacyl CoA dehydrogenase  3 oxophenyoctanoyl CoA, encoded by PP_2136.
- 3 Oxophenyloctanoyl CoA + CoA → Acetyl-CoA + Phenyl Hexanoyl CoA Phe C160CoA in the cytosol. Acetyl CoA C acyltransferase  3 oxophenyloctanoyl CoA, encoded by PP_2137.
- FAD + Phenyl Hexanoyl CoA Phe C160CoA ⇌ FADH2 + Phenyl hexa 2 enoyl CoA in the cytosol. Acyl CoA dehydrogenase  Phenylhexanoyl CoA, encoded by PP_0368 or PP_1893.
- H2O + Phenyl hexa 2 enoyl CoA ⇌ 3 Hydroxyphenylhexanoyl CoA in the cytosol. 3 hydroxyacyl CoA dehydratase  3 hydroxyphenylhexanoyl CoA, encoded by PP_2136 or PP_2217.
- 3 Hydroxyphenylhexanoyl CoA + NAD+ → 3 Oxophenylhexanoyl CoA + H+ + NADH in the cytosol. 3 hydroxyacyl CoA dehydrogenase  3 oxophenyhexanoyl CoA, encoded by PP_2136.
- 3 Oxophenylhexanoyl CoA + CoA → Acetyl-CoA + 4 Phenyl butyryl CoA Phe C4CoA in the cytosol. Acetyl CoA C acyltransferase  3 oxophenylhexanoyl CoA, encoded by PP_2137.
- FAD + 4 Phenyl butyryl CoA Phe C4CoA ⇌ FADH2 + 4 Phenyl but 2 enoyl CoA in the cytosol. Acyl CoA dehydrogenase  Phenylbutyryl CoA, encoded by PP_0368 or PP_1893.
- H2O + 4 Phenyl but 2 enoyl CoA ⇌ 3 Hydroxyphenylbutanoyl CoA in the cytosol. 3 hydroxyacyl CoA dehydratase  3 hydroxyphenylbutyryl CoA, encoded by PP_2136 or PP_2217.
- 3 Hydroxyphenylbutanoyl CoA + NAD+ → 3 Oxophenylbutanoyl CoA + H+ + NADH in the cytosol. 3 hydroxyacyl CoA dehydrogenase  3 oxophenybutyryl CoA, encoded by PP_2136.
- 3 Oxophenylbutanoyl CoA + CoA → Acetyl-CoA + Phenylacetyl-CoA in the cytosol. Acetyl CoA C acyltransferase  3 oxophenylbutyryl CoA, encoded by PP_2137.
- ATP C10H12N5O13P3 [cytosol] + CoA [cytosol] + H+ [periplasm] + 5 phenylvaleric acid [periplasm] → AMP C10H12N5O7P [cytosol] + H+ [cytosol] + Diphosphate [cytosol] + Phenyl Pentanoyl CoA Phe C50CoA [cytosol]. Fatty acid  CoA ligase  Phenyl pentanoate transport via vectoral Co A coupling, encoded by PP_2213 or PP_4549 or PP_4550.
- FAD + Phenyl Pentanoyl CoA Phe C50CoA ⇌ FADH2 + Phenyl pent 2 enoyl CoA in the cytosol. Acyl CoA dehydrogenase  Phenylpentanoyl CoA, encoded by PP_0368 or PP_1893.
- H2O + Phenyl pent 2 enoyl CoA ⇌ 3 Hydroxyphenylpentanoyl CoA in the cytosol. 3 hydroxyacyl CoA dehydratase  3 hydroxyphenylpentanoyl CoA, encoded by PP_2136 or PP_2217.
- 3 Hydroxyphenylpentanoyl CoA + NAD+ → 3 Oxophenylpentanoyl CoA + H+ + NADH in the cytosol. 3 hydroxyacyl CoA dehydrogenase  3 oxophenypentanoyl CoA, encoded by PP_2136.
- 3 Oxophenylpentanoyl CoA + CoA → Acetyl-CoA + 3 Phenyl propionyl CoA Phe C30 CoA in the cytosol. Acetyl CoA C acyltransferase  3 oxophenylpentaoyl CoA, encoded by PP_2137.
- FAD + 3 Phenyl propionyl CoA Phe C30 CoA ⇌ Cinnamoyl CoA + FADH2 in the cytosol. Acyl CoA dehydrogenase  Phenylpropionyl CoA, encoded by PP_0368 or PP_1893.
- ATP C10H12N5O13P3 [cytosol] + CoA [cytosol] + H+ [periplasm] + 6 Phenylhexanoic acid [periplasm] → AMP C10H12N5O7P [cytosol] + H+ [cytosol] + Phenyl Hexanoyl CoA Phe C160CoA [cytosol] + Diphosphate [cytosol]. Fatty acid  CoA ligase  Phenyl hexanoate transport via vectoral Co A coupling, encoded by PP_2213 or PP_4549 or PP_4550.
- ATP C10H12N5O13P3 [cytosol] + CoA [cytosol] + H+ [periplasm] + 7 Phenylheptanoic acid [periplasm] → AMP C10H12N5O7P [cytosol] + H+ [cytosol] + Phenyl Heptanoyl CoA Phe C70CoA [cytosol] + Diphosphate [cytosol]. Fatty acid  CoA ligase  Phenyl heptanoate transport via vectoral Co A coupling, encoded by PP_2213 or PP_4549 or PP_4550.
- FAD + Phenyl Heptanoyl CoA Phe C70CoA ⇌ FADH2 + Phenyl hepta 2 enoyl CoA in the cytosol. Acyl CoA dehydrogenase  Phenylheptanoyl CoA, encoded by PP_0368 or PP_1893.
- H2O + Phenyl hepta 2 enoyl CoA ⇌ 3 Hydroxyphenylheptanoyl CoA in the cytosol. 3 hydroxyacyl CoA dehydratase  3 hydroxyphenylheptanoyl CoA, encoded by PP_2136 or PP_2217.
- 3 Hydroxyphenylheptanoyl CoA + NAD+ → 3 Oxophenylheptanoyl CoA + H+ + NADH in the cytosol. 3 hydroxyacyl CoA dehydrogenase  3 oxophenyheptanoyl CoA, encoded by PP_2136.
- 3 Oxophenylheptanoyl CoA + CoA → Acetyl-CoA + Phenyl Pentanoyl CoA Phe C50CoA in the cytosol. Acetyl CoA C acyltransferase  3 oxophenylheptanoyl CoA, encoded by PP_2137.
- ATP C10H12N5O13P3 [cytosol] + CoA [cytosol] + H+ [periplasm] + 8 Phenyloctanoic acid [periplasm] → AMP C10H12N5O7P [cytosol] + H+ [cytosol] + Phenyl Octanoyl CoA Phe C80CoA [cytosol] + Diphosphate [cytosol]. Fatty acid  CoA ligase  Phenyl octanoate transport via vectoral Co A coupling, encoded by PP_2213 or PP_4549 or PP_4550.
- ATP C10H12N5O13P3 [cytosol] + CoA [cytosol] + H+ [periplasm] + 9 Phenylnonanoic acid [periplasm] → AMP C10H12N5O7P [cytosol] + H+ [cytosol] + Phenyl nonanoyl CoA Phe C90CoA [cytosol] + Diphosphate [cytosol]. Fatty acid  CoA ligase  Phenyl nonanoate transport via vectoral Co A coupling, encoded by PP_2213 or PP_4549 or PP_4550.
- FAD + Phenyl nonanoyl CoA Phe C90CoA ⇌ FADH2 + Phenyl nona 2 enoyl CoA in the cytosol. Acyl CoA dehydrogenase  Phenylnonanoyl CoA, encoded by PP_0368 or PP_1893.
- H2O + Phenyl nona 2 enoyl CoA ⇌ 3 Hydroxyphenylnonanoyl CoA in the cytosol. 3 hydroxyacyl CoA dehydratase  3 hydroxyphenylnonanoyl CoA, encoded by PP_2136 or PP_2217.
- 3 Hydroxyphenylnonanoyl CoA + NAD+ → 3 Oxophenylnonanoyl CoA + H+ + NADH in the cytosol. 3 hydroxyacyl CoA dehydrogenase  3 oxophenynonanoyl CoA, encoded by PP_2136.
- 3 Oxophenylnonanoyl CoA + CoA → Acetyl-CoA + Phenyl Heptanoyl CoA Phe C70CoA in the cytosol. Acetyl CoA C acyltransferase  3 oxophenylnonanoyl CoA, encoded by PP_2137.
- 6 acetylthiohexanoic acid [periplasm] + ATP C10H12N5O13P3 [cytosol] + CoA [cytosol] + H+ [periplasm] → 6 Acetylthiohexanoyl CoA [cytosol] + AMP C10H12N5O7P [cytosol] + H+ [cytosol] + Diphosphate [cytosol]. Fatty acid  CoA ligase  6 acetylthiohexanoate transport via vectoral Co A coupling, encoded by PP_2213 or PP_4549 or PP_4550.
- 6 Acetylthiohexanoyl CoA + FAD ⇌ 6 acetylthiohex 2 enoyl CoA + FADH2 in the cytosol. Acyl CoA dehydrogenase  6 acetylthiohexanoyl CoA, encoded by PP_1893.
- 6 acetylthiohex 2 enoyl CoA + H2O ⇌ 3 Hydroxy 6 acetylthiohexanoyl CoA in the cytosol. 3 hydroxyacyl CoA dehydratase  3 hydroxy 6 acetylthiohexanoyl CoA, encoded by PP_2136 or PP_2217.
- 3 Hydroxy 6 acetylthiohexanoyl CoA + NAD+ → 3 Oxo 6 acetylthiohexanoyl CoA + H+ + NADH in the cytosol. 3 hydroxyacyl CoA dehydrogenase  3 oxo 6acetylthiohexanoyl CoA, encoded by PP_2136 or PP_2214.
- 3 Oxo 6 acetylthiohexanoyl CoA + CoA → 4 Acetylthiobutanoyl CoA + Acetyl-CoA in the cytosol. Acetyl CoA C acyltransferase  3 oxo 6 acetylthiohexanoyl CoA, encoded by PP_2137 or PP_2215.
- 4 Acetylthiobutanoyl CoA + FAD ⇌ 4 acetylthiobut 2 enoyl CoA + FADH2 in the cytosol. Acyl CoA dehydrogenase  4 acetylthiobutanoyl CoA, encoded by PP_1893.
- 4 acetylthiobut 2 enoyl CoA + H2O ⇌ 3 Hydroxy 4 acetylthiobutanyl CoA in the cytosol. 3 hydroxyacyl CoA dehydratase  3 hydroxy 4 acetylthiobutanoyl CoA, encoded by PP_2136 or PP_2217.
- 3 hydroxy 11Z octadecenyl CoA + NAD+ → 3 oxo 11Z octadecenyl CoA + H+ + NADH in the cytosol. 3 hydroxyacyl CoA dehydrogenase  3 oxo  11Z  octadecenyl CoA, encoded by PP_2136 or PP_2214.
- 3 oxo 11Z octadecenyl CoA + CoA → Acetyl-CoA + Hexadecenoyl-CoA (n-C16:1CoA) in the cytosol. Acetyl CoA C acyltransferase  cis hexadec 9 enoyl CoA, encoded by PP_2137 or PP_2215.
- S 3 hydroxy 9Z hexadecenyl CoA + NAD+ → 3 oxo 9Z hexadecenyl CoA + H+ + NADH in the cytosol. 3 hydroxyacyl CoA dehydrogenase  3 oxo  9Z  hexadecenyl CoA, encoded by PP_2136 or PP_2214.
- 3 oxo 9Z hexadecenyl CoA + CoA → Acetyl-CoA + Tetradecenoyl-CoA (n-C14:1CoA) in the cytosol. Acetyl CoA C acyltransferase  cis tetradec 7 enoyl CoA, encoded by PP_2137 or PP_2215.
- S 3 hydroxy 7Z tetradecenyl CoA + NAD+ → 3 oxo 7Z tetradecenyl CoA + H+ + NADH in the cytosol. 3 hydroxyacyl CoA dehydrogenase  3 oxo  7Z  tetradecenyl CoA, encoded by PP_2136 or PP_2214.
- 3 oxo 7Z tetradecenyl CoA + CoA → Acetyl-CoA + Cis dodedec 5 enoyl CoA in the cytosol. Acetyl CoA C acyltransferase  cis dodedec 5 enoyl CoA  C121d5, encoded by PP_2137 or PP_2215.
- S 3 hydroxy 5Z dodedecenyl CoA + NAD+ → 3 oxo 5Z dodedecenyl CoA + H+ + NADH in the cytosol. 3 hydroxyacyl CoA dehydrogenase  3 oxo  5Z  dodedecenyl CoA, encoded by PP_2136 or PP_2214.
- 3 oxo 5Z dodedecenyl CoA + CoA → Acetyl-CoA + 1-decanoyl-CoA in the cytosol. Acetyl CoA C acyltransferase  cis dec 3 enoyl CoA  C101d3, encoded by PP_2137 or PP_2215.
- 1-decanoyl-CoA → Trans-Dec-2-enoyl-CoA in the cytosol. Decenyl coa cis trans isomerization  cis dec 3 enoyl CoA, encoded by PP_2136.
- S 3 hydroxy 9Z octadecenyl CoA + NAD+ → 3 oxo 9Z octadecenyl CoA + H+ + NADH in the cytosol. 3 hydroxyacyl CoA dehydrogenase  3 oxo  9Z  octadecenyl CoA, encoded by PP_2136 or PP_2214.
- 3 oxo 9Z octadecenyl CoA + CoA → Acetyl-CoA + Cis hexadec 7 enoyl CoA in the cytosol. Acetyl CoA C acyltransferase  cis hexadec 7 enoyl CoA, encoded by PP_2137 or PP_2215.
- S 3 hydroxy 7Z hexadecenyl CoA + NAD+ → 3 oxo 7Z hexadecenyl CoA + H+ + NADH in the cytosol. 3 hydroxyacyl CoA dehydrogenase  3 oxo  7Z  hexadecenyl CoA, encoded by PP_2136 or PP_2214.
- 3 oxo 7Z hexadecenyl CoA + CoA → Acetyl-CoA + Cis tetradec 5 enoyl CoATetradecenoyl CoA n C141d5CoA in the cytosol. Acetyl CoA C acyltransferase  cis tetradec 5 enoyl CoA, encoded by PP_2137 or PP_2215.
- 3-hydroxy-(5Z)-dodecenoyl-CoA + NAD+ → 3 oxo 5Z tetradecenyl CoA + H+ + NADH in the cytosol. 3 hydroxyacyl CoA dehydrogenase  3 oxo  5Z  tetradecenyl CoA, encoded by PP_2136 or PP_2214.
- 3 oxo 5Z tetradecenyl CoA + CoA → Acetyl-CoA + Cis dodedec 3 enoyl CoAdodedecenoyl CoA n C121d3CoA in the cytosol. Acetyl CoA C acyltransferase  cis dodedec 3 enoyl CoA  C121d3, encoded by PP_2137 or PP_2215.
- Cis dodedec 3 enoyl CoAdodedecenoyl CoA n C121d3CoA → Trans-Dodec-2-enoyl-CoA in the cytosol. Dodecenyl coa cis trans isomerization  cis dodec 3 enoyl CoA, encoded by PP_2136.
- S 3 hydroxy 6Z octadecenyl CoA + NAD+ → 3 oxo 6Z octadecenyl CoA + H+ + NADH in the cytosol. 3 hydroxyacyl CoA dehydrogenase  3 oxo  6Z  octadecenyl CoA, encoded by PP_2136 or PP_2214.
- 3 oxo 6Z octadecenyl CoA + CoA → Acetyl-CoA + Cis hexadec 4 enoyl CoA in the cytosol. Acetyl CoA C acyltransferase  cis hexadec 4 enoyl CoA, encoded by PP_2137 or PP_2215.
- S 3 hydroxy 4Z hexadecenyl CoA + NAD+ → 3 oxo 4Z hexadecenyl CoA + H+ + NADH in the cytosol. 3 hydroxyacyl CoA dehydrogenase  3 oxo  4Z  hexadecenyl CoA, encoded by PP_2136 or PP_2214.
- 3 oxo 4Z hexadecenyl CoA + CoA → Acetyl-CoA + Cis tetradec 2 enoyl CoATetradecenoyl CoA n C141 2Z CoA in the cytosol. Acetyl CoA C acyltransferase  cis tetradec 2 enoyl CoA, encoded by PP_2137 or PP_2215.
- S 3 hydroxy 9Z 12Z octadecedienyl CoA + NAD+ → 3 oxo 9Z 12Z octadec dienyl CoA + H+ + NADH in the cytosol. 3 hydroxyacyl CoA dehydrogenase  3 oxo  9Z 12Z  octadec dienyl CoA, encoded by PP_2136 or PP_2214.
- 3 oxo 9Z 12Z octadec dienyl CoA + CoA → Acetyl-CoA + Cis cis hexadec 7 10 dienoyl CoA in the cytosol. Acetyl CoA C acyltransferase  cis cis hexadec 7 10 dienoyl CoA, encoded by PP_2137 or PP_2215.
- 3-hydroxy-(7Z,10Z)-hexadecadienoyl-CoA + NAD+ → 3-oxo-(7Z,10Z)-hexadecadienoyl-CoA + H+ + NADH in the cytosol. 3 hydroxyacyl CoA dehydrogenase  3 oxo  7Z 10Z  hexadec dienyl CoA, encoded by PP_2136 or PP_2214.
- 3-oxo-(7Z,10Z)-hexadecadienoyl-CoA + CoA → Acetyl-CoA + Cis cis tetradec 5 8 dienoyl CoA in the cytosol. Acetyl CoA C acyltransferase  cis cis tetradec 5 8 dienoyl CoA, encoded by PP_2137 or PP_2215.
- S 3 hydroxy 5Z 8Z tetradecedienyl CoA + NAD+ → 3 oxo 5Z 8Z tetradec dienyl CoA + H+ + NADH in the cytosol. 3 hydroxyacyl CoA dehydrogenase  3 oxo  5Z 8Z  tetradec dienyl CoA, encoded by PP_2136 or PP_2214.
- 3 oxo 5Z 8Z tetradec dienyl CoA + CoA → Acetyl-CoA + Cis cis dodedec 3 6 dienoyl CoA in the cytosol. Acetyl CoA C acyltransferase  cis cis dodedec 3 6 dienoyl CoA, encoded by PP_2137 or PP_2215.
- Cis cis dodedec 3 6 dienoyl CoA → Trans cis dodedec 2 6 dienoyl CoA in the cytosol. Cis trans isomerization  cis trans isomerization  3Z 6Z dodec dienoyl CoA, encoded by PP_2136.
- S 3 hydroxy 6Z dodedecenyl CoA + NAD+ → 3 oxo 6Z dodedecenyl CoA + H+ + NADH in the cytosol. 3 hydroxyacyl CoA dehydrogenase  3 oxo  6Z  dodedecenyl CoA, encoded by PP_2136 or PP_2214.
- 3 oxo 6Z dodedecenyl CoA + CoA → Acetyl-CoA + 4 cis decenoyl CoA in the cytosol. Acetyl CoA C acyltransferase  4 cis decenoyl CoA, encoded by PP_2137 or PP_2215.
- 3 Hydroxy 4Z decenoyl CoA + NAD+ → 3 oxo 4Z decenoyl CoA + H+ + NADH in the cytosol. 3 hydroxyacyl CoA dehydrogenase  3 oxo  4Z  decenyl CoA, encoded by PP_2136 or PP_2214.
- H2O + Triacylglycerol hexadecanoate → 1,2-Diacyl-sn-glycerol (dihexadecanoyl, n-C16:0) + H+ + Hexadecanoate (n-C16:0) in the extracellular space. Triacylglycerol lipase  extracellular hexadecanoate, encoded by PP_4854.
- 1,2-Diacyl-sn-glycerol (dihexadecanoyl, n-C16:0) + H2O → 1 Acyl sn glycerol hexadecanoate + H+ + Hexadecanoate (n-C16:0) in the extracellular space. Diacyl sn glycerol lipase  extracellular hexadecanoate, encoded by PP_4854.
- 1 Acyl sn glycerol hexadecanoate + H2O → Glycerol + H+ + Hexadecanoate (n-C16:0) in the extracellular space. Acylglycerol lipase  extracellular hexadecanoate, encoded by PP_4854.
- H2O + Triacylglycerol octadecanoate → 1,2-Diacyl-sn-glycerol (dioctadecanoyl, n-C18:0) + H+ + Octadecanoate (n-C18:0) in the extracellular space. Triacylglycerol lipase  extracellular octadecanoate, encoded by PP_4854.
- 1,2-Diacyl-sn-glycerol (dioctadecanoyl, n-C18:0) + H2O → 1 Acyl sn glycerol octadecanoate + H+ + Octadecanoate (n-C18:0) in the extracellular space. Diacyl sn glycerol lipase  extracellular octadecanoate, encoded by PP_4854.
- 1 Acyl sn glycerol octadecanoate + H2O → Glycerol + H+ + Octadecanoate (n-C18:0) in the extracellular space. Acylglycerol lipase  extracellular octadecanoate, encoded by PP_4854.
- H2O + Triacylglycerol nC181d9 → 1 2 Diacyl sn glycerol nC181d9 + H+ + Octadecenoate (n-C18:1) in the extracellular space. Triacylglycerol lipase  extracellular nC181d9, encoded by PP_4854.
- 1 2 Diacyl sn glycerol nC181d9 + H2O → 1 Acyl sn glycerol nC181d9 + H+ + Octadecenoate (n-C18:1) in the extracellular space. Diacyl sn glycerol lipase  extracellular nC181d9, encoded by PP_4854.
- 1 Acyl sn glycerol nC181d9 + H2O → Glycerol + H+ + Octadecenoate (n-C18:1) in the extracellular space. Acylglycerol lipase  extracellular nC181d9, encoded by PP_4854.
- H2O + Triacylglycerol nC182d9d12 → 1 2 Diacyl sn glycerol nC182d9d12 + H+ + Linoleic acid (all cis C18:2) n-6 in the extracellular space. Triacylglycerol lipase  extracellular nC181d9d12, encoded by PP_4854.
- 1 2 Diacyl sn glycerol nC182d9d12 + H2O → 1 Acyl sn glycerol nC182d9d12 + H+ + Linoleic acid (all cis C18:2) n-6 in the extracellular space. Diacyl sn glycerol lipase  extracellular nC181d9d12, encoded by PP_4854.
- 1 Acyl sn glycerol nC182d9d12 + H2O → Glycerol + H+ + Linoleic acid (all cis C18:2) n-6 in the extracellular space. Acylglycerol lipase  extracellular nC181d9d12, encoded by PP_4854.
- 3-Hydroxypentoyl-CoA + NADP+ → 3 Oxopentanoyl CoA + H+ + NADPH in the cytosol. 3R 3 Hydroxypentanoyl CoA reductase, encoded by PP_2136.
- 3 Oxopentanoyl CoA + CoA → Acetyl-CoA + Propanoyl-CoA in the cytosol. 3 Oxopentanoyl CoA thiolase, encoded by PP_2137.